Valine, leucine and isoleucine degradation in Gardnerella vaginalis AMD
Subsystem of 682147.3 (emmamglass/bacterialvaginosis_interactions), a genome-scale metabolic model of Gardnerella vaginalis AMD. It holds 4 reactions and 3 genes.
The model file names no subsystems; reactions are grouped by the subsystem or pathway that their identifiers have in BiGG, VMH, KEGG or MetaCyc, so a group may be only a fragment of its pathway.
Identifiers like gvh:HMPREF9231_0304 are KEGG genes, often of other species, which seem to stand in for this genome's matching genes.

1. Propionyl-Coa Carboxylase, EC 6.4.1.3
   ATP + Propionyl-CoA + H2CO3 => D-methylmalonyl-CoA + ADP + Phosphate + H+  (cytosol)
   Genes: gvh:HMPREF9231_0304 or gva:HMPREF0424_1199

2. Valine Transaminase, EC 2.6.1.42, 2.6.1.6
   L-Valine + 2-Oxoglutarate <=> 3-Methyl-2-oxobutanoate + L-Glutamate  (cytosol)
   Genes: gva:HMPREF0424_0858

3. Isoleucine Transaminase, EC 2.6.1.42
   L-Isoleucine + 2-Oxoglutarate <=> 3MOP + L-Glutamate  (cytosol)
   Genes: gva:HMPREF0424_0858

4. BRANCHED-CHAINAMINOTRANSFERLEU-RXN, EC 2.6.1.42, 2.6.1.6, 2.6.1.67
   L-Leucine + 2-Oxoglutarate <=> 4MOP + L-Glutamate  (cytosol)
   Genes: gva:HMPREF0424_0858